# Bacterial secretion system - Staphylococcus aureus M1 (MRSA)
KEGG pathway saum03070
Organism: Staphylococcus aureus M1 (MRSA) (Prokaryotes > Bacteria > Bacilli > Staphylococcus)
Derived from the reference map by orthology, which does not show that the pathway is active here.
Class: Environmental Information Processing > Membrane transport

Genes
- BN843_16380: Protein-export membrane protein SecD (TC 3.A.5.1.1) / Protein-export membrane protein SecF (TC 3.A.5.1.1) [K12257]
- BN843_5280: Preprotein translocase subunit SecE (TC 3.A.5.1.1) [K03073]
- BN843_7790: Preprotein translocase subunit SecG (TC 3.A.5.1.1) [K03075]
- BN843_22680: Preprotein translocase secY subunit (TC 3.A.5.1.1) [K03076]
- BN843_26910: Preprotein translocase SecY2 subunit (TC 3.A.5.1.1) [K03076]
- BN843_16390: Preprotein translocase subunit YajC (TC 3.A.5.1.1) [K03210]
- BN843_21270: Inner membrane protein translocase component YidC, short form OxaI-like [K03217]
- BN843_26870: Protein export cytoplasm protein SecA2 ATPase RNA helicase (TC 3.A.5.1.1) [K03070; EC 7.4.2.8]
- BN843_7530: Protein export cytoplasm protein SecA ATPase RNA helicase (TC 3.A.5.1.1) [K03070; EC 7.4.2.8]
- BN843_11430: Signal recognition particle receptor protein FtsY (=alpha subunit) (TC 3.A.5.1.1) [K03110]
- BN843_11450: Signal recognition particle, subunit Ffh SRP54 (TC 3.A.5.1.1) [K03106; EC 3.6.5.4]
- BN843_3530: Twin-arginine translocation protein TatAd [K03116]
- BN843_3520: Twin-arginine translocation protein TatCd [K03118]
